EcuniculiEC2 (maureencarey/paradigm): genome-scale metabolic model of an organism or community that the file does not name
File with_biomass_EcuniculiEC2.xml in the GitHub repository maureencarey/paradigm.

The model has 790 reactions, 823 metabolites and 172 genes. Metabolites by compartment: cytosol 674, extracellular space 139, periplasm 8, compartment g 1, extracellular 1.
The model file names no subsystems; reactions are grouped by the subsystem or pathway that their identifiers have in BiGG, VMH, KEGG or MetaCyc, so a group may be only a fragment of its pathway.

Subsystems (reactions, genes):
- Exchange and demand reactions: 141, 0
- Transport: 110, 18
- Glycerolipid metabolism: 100, 6
- Reactions with no subsystem: 72, 23
- Nucleotide Salvage Pathway: 37, 16
- Transport, extracellular: 37, 7
- Cofactor and Prosthetic Group Biosynthesis: 34, 23
- Glycerophospholipid metabolism: 28, 11
- tRNA charging: 20, 22
- Glycolysis / Gluconeogenesis: 14, 12
- Alternate Carbon Metabolism: 12, 12
- Phospholipid Biosynthesis: 12, 12
- Lipids: 12, 3
- Membrane Lipid Metabolism: 10, 1
- Pentose phosphate pathway: 8, 7
- Cell Envelope Biosynthesis: 7, 6
- Fatty acid activation: 7, 2
- Transport, Inner Membrane: 7, 1
- Oxidative Phosphorylation: 6, 7
- Sphingolipid metabolism: 5, 3
- Valine, leucine and isoleucine degradation: 5, 4
- Cysteine Metabolism: 5, 7
- Glycine and Serine Metabolism: 4, 3
- Nucleotides: 4, 4
- Methylglyoxal Metabolism: 3, 2
- Nucleotide Metabolism: 3, 3
- Lipid & Cell Wall Metabolism: 3, 2
- Purine and Pyrimidine Biosynthesis: 3, 5
- Energy Metabolism: 3, 1
- Fructose and mannose metabolism: 3, 2
- Fatty Acid Metabolism: 3, 2
- Folate biosynthesis: 3, 1
- Lipopolysaccharide Biosynthesis / Recycling: 2, 1
- Biomass and maintenance functions: 2, 3
- Folate Metabolism: 2, 2
- Aminosugars metabolism: 2, 2
- Glutamate metabolism: 2, 2
- Sterol Biosynthesis: 2, 2
- ATP-driven transport: 2, 1
- Glutathione metabolism: 2, 2
- N-Glycan biosynthesis: 2, 2
- Fatty Acid Degradation: 2, 2
- Pyruvate metabolism: 2, 1
- Cholesterol metabolism: 2, 2
- Methionine Metabolism: 2, 1
- Other Amino Acid Metabolism: 2, 2
- Phospholipid Metabolism: 2, 2
- Polyprenyl Metabolism: 2, 1
- One carbon pool by folate: 2, 1
- Teichoic acid biosynthesis: 1, 2
- iron metabolism: 1, 1
- Gluconeogenesis: 1, 1
- Drug metabolism - other enzymes: 1, 1
- Benzoate degradation: 1, 1
- Alanine and Aspartate Metabolism: 1, 1
- ROS Detoxification: 1, 1
- Cofactor and Prosthetic Group Metabolism: 1, 1
- Pentose and glucuronate interconversions: 1, 1
- Riboflavin metabolism: 1, 1
- Fatty acid biosynthesis: 1, 1
- Xylose Metabolism: 1, 1
- Amino sugar and nucleotide sugar metabolism: 1, 1
- Phosphate and sulfur: 1, 1
- Threonine and Lysine Metabolism: 1, 1
- Complex Alcohol Metabolism: 1, 1
- Purine metabolism: 1, 1
- Transport, Golgi Apparatus: 1, 1
- Quinone Biosynthesis: 1, 1
- Glycine, serine and threonine metabolism: 1, 1
- Nitrite metabolism: 1, 1
- Arginine and proline metabolism: 1, 1
- Anaplerotic Reactions: 1, 1
- Translation: 1, 1
- Central Metabolism: 1, 1
- Aromatic Compound degradation: 1, 1
- Alternate Carbon, Butanediol Metabolism: 1, 2
- Amino acids and related molecules: 1, 1
- Phosphoglycerolipid metabolism: 1, 0
- Redox Metabolism: 1, 0
- Pyruvate metabolism;Glyoxylate metabolism: 1, 0
- ORN transport: 1, 0
- Selenoamino acid metabolism: 1, 0
- Glycolysis/Gluconeogensis/Butanoate metabolism: 1, 0
- Intracellular demand: 1, 0

Biomass reaction generic_biomass: 0.1364 L-Alanine + 0.1349 L-Arginine + 0.6245 L-Asparagine + 0.2994 L-Aspartate + 60.01 ATP + 0.0674 L-Cysteine + 0.1353 L-Glutamine + 0.3505 L-Glutamate + 0.1827 Glycine + 0.1063 L-Histidine + 0.3566 L-Isoleucine + 0.3405 L-Leucine + 0.5124 L-Lysine + 0.1019 L-Methionine + 0.1823 L-Phenylalanine + 0.1085 L-Proline + 0.3055 L-Serine + 0.2045 L-Threonine + 0.02095 L-Tryptophan + 0.1379 L-Tyrosine + 0.203 L-Valine => 59.81 ADP + biomass + 59.81 H+ + 59.806 Phosphate

Biomass reaction protein aggregate reaction for biomass: 0.1364 L-Alanyl-tRNA(Ala) + 0.1349 L-Arginyl-tRNA(Arg) + 0.6245 L-Asparaginyl-tRNA(Asn) + 0.2994 L-Aspartyl-tRNA(Asp) + 0.0674 L-Cysteinyl-tRNA(Cys) + 0.1 N Formylmethionyl tRNA + 0.1353 L-Glutaminyl-tRNA(Gln) + 0.3505 L-Glutamyl-tRNA(Glu) + 0.1827 Glycyl-tRNA(Gly) + 0.1063 L-Histidyl-tRNA(His) + 0.3566 L-Isoleucyl-tRNA(Ile) + 0.3405 L-Leucyl-tRNA(Leu) + 0.5124 L-Lysine-tRNA (Lys) + 0.1019 L-Methionyl-tRNA (Met) + 0.1823 L-Phenylalanyl-tRNA(Phe) + 0.1085 L-Prolyl-tRNA(Pro) + 0.3055 L-Seryl-tRNA(Ser) + 0.2045 L-Threonyl-tRNA(Thr) + 0.02095 L-Tryptophanyl-tRNA(Trp) + 0.1379 L-Tyrosyl-tRNA(Tyr) + 0.203 L-Valyl-tRNA(Val) => protein